1019.50 (emmamglass/PATHGENN): Carotenoid biosynthesis
Organism: Capnocytophaga sputigena
5 reactions and 1 gene.
The model file names no subsystems; reactions are grouped by the subsystem or pathway that their identifiers have in BiGG, VMH, KEGG or MetaCyc, so a group may be only a fragment of its pathway.
Gene identifiers with a prefix, such as erf:FIU90_13820, appear to be sequence matches in KEGG and can belong to other species.

1. S-Adenosyl-L-Methionine:Demethylspheroidene O-Methyltransferase (rxn07352_c), EC 2.1.1.-, 2.1.1.210
   3,4-Dehydrorhodopin + S-Adenosyl-L-methionine ⇌ Anhydrorhodovibrin + S-Adenosyl-homocysteine + H+  (cytosol)
   Genes: erf:FIU90_13820

2. S-Adenosyl-L-Methionine:Demethylspheroidene O-Methyltransferase (rxn07355_c), EC 2.1.1.-, 2.1.1.210
   Hydroxyspirilloxanthin + S-Adenosyl-L-methionine ⇌ Spirilloxanthin + S-Adenosyl-homocysteine + H+  (cytosol)
   Genes: erf:FIU90_13820

3. S-Adenosyl-L-Methionine:Demethylspheroidene O-Methyltransferase (rxn07358_c), EC 2.1.1.210
   Rhodopin + S-Adenosyl-L-methionine ⇌ 3,4-Dihydroanhydrorhodovibrin + S-Adenosyl-homocysteine + H+  (cytosol)
   Genes: erf:FIU90_13820

4. S-Adenosyl-L-Methionine:Demethylspheroidene O-Methyltransferase (rxn07360_c), EC 2.1.1.210
   3',4'-Dihydrorhodovibrin + S-Adenosyl-L-methionine ⇌ 3,4,3',4'-Tetrahydrospirilloxanthin + S-Adenosyl-homocysteine + H+  (cytosol)
   Genes: erf:FIU90_13820

5. S-Adenosyl-L-Methionine:Demethylspheroidene O-Methyltransferase (rxn07366_c), EC 2.1.1.210
   Demethylspheroidene + S-Adenosyl-L-methionine ⇌ Spheroidene + S-Adenosyl-homocysteine + H+  (cytosol)
   Genes: erf:FIU90_13820